# Cardiolipin Biosynthesis CL(11:0/11:0/16:0/i-19:0) (PW184274)

Organism: Homo sapiens
Category: Metabolic

## Summary
Cardiolipin (CL) is an important component of the inner mitochondrial membrane where it constitutes about 20% of the total lipid composition. It is essential for the optimal function of numerous enzymes that are involved in mitochondrial energy metabolism (Wikipedia). Cardiolipin biosynthesis occurs mainly in the mitochondria, but there also exists an alternative synthesis route for CDP-diacylglycerol that takes place in the endoplasmic reticulum. This second route may supplement this pathway. All membrane-localized enzymes are coloured dark green in the image. First, dihydroxyacetone phosphate (or glycerone phosphate) from glycolysis is used by the cytosolic enzyme glycerol-3-phosphate dehydrogenase [NAD(+)] to synthesize sn-glycerol 3-phosphate. Second, the mitochondrial outer membrane enzyme glycerol-3-phosphate acyltransferase esterifies an acyl-group to the sn-1 position of sn-glycerol 3-phosphate to form 1-acyl-sn-glycerol 3-phosphate (lysophosphatidic acid or LPA). Third, the enzyme 1-acyl-sn-glycerol-3-phosphate acyltransferase converts LPA into phosphatidic acid (PA or 1,2-diacyl-sn-glycerol 3-phosphate) by esterifying an acyl-group to the sn-2 position of the glycerol backbone. PA is then transferred to the inner mitochondrial membrane to continue cardiolipin synthesis. Fourth, magnesium-dependent phosphatidate cytidylyltransferase catalyzes the conversion of PA into CDP-diacylglycerol. Fifth, CDP-diacylglycerol--glycerol-3-phosphate 3-phosphatidyltransferase synthesizes phosphatidylglycerophosphate (PGP). Sixth, phosphatidylglycerophosphatase and protein-tyrosine phosphatase dephosphorylates PGP to form phosphatidylglycerol (PG). Last, cardiolipin synthase catalyzes the synthesis of cardiolipin by transferring a phosphatidyl group from a second CDP-diacylglycerol to PG. It requires a divalent metal cation cofactor.

## Reactions among these elements
1. Dihydroxyacetone phosphate + NADH => Glycerol 3-phosphate + NAD; catalyst: Glycerol-3-phosphate dehydrogenase [NAD(+)], cytoplasmic (GPD1)

## Proteins
Glycerol-3-phosphate dehydrogenase [NAD(+)], cytoplasmic (GPD1, P21695); 1-Acyl-sn-glycerol-3-phosphate acyltransferase epsilon (AGPAT5, Q9NUQ2); Phosphatidate cytidylyltransferase 2 (CDS2, O95674); CDP-diacylglycerol--glycerol-3-phosphate 3-phosphatidyltransferase, mitochondrial (PGS1, Q32NB8); Phosphatidylglycerophosphatase and protein-tyrosine phosphatase 1 (PTPMT1, Q8WUK0); Cardiolipin synthase (CRLS1, Q9UJA2); Glycerol-3-phosphate acyltransferase

## Genes in the diagram
GPAM

## Metabolites
CDP-DG(16:0/i-19:0); Coenzyme A; Cytidine monophosphate; Cytidine triphosphate; Dihydroxyacetone phosphate; Glycerol 3-phosphate; Hydrogen Ion; NAD; NADH; PG(16:0/16:0); Phosphate; Pyrophosphate; Undecanoyl-CoA; Water

## References
PMID 16678169, PMID 21173190, PMID 22409430, PMID 18238778, PMID 16460752